One subsystem of Path2Models BMID000000142540, a genome-scale metabolic model of Mycobacterium tuberculosis str. Beijing/NITR203: 41 reactions and 42 genes.
The model assigns no subsystems; reactions are grouped by the KEGG pathway of their KEGG reaction, so a group may be only a fragment of its pathway. Arrows are two-way because the pipeline did not curate directions.

1. ATP:UMP phosphotransferase, EC 2.7.4.14, 2.7.4.22, 2.7.4.25, 2.7.4.4
   UDP + ADP <=> ATP + UMP(2-)  (intracellular)
   Genes: J112_15440 or J112_09135
   KEGG R00158

2. UMP:diphosphate phospho-alpha-D-ribosyltransferase, EC 2.4.2.9
   uracil + 5-phosphoribosyl diphosphate <=> diphosphate(3-) + UMP(2-)  (intracellular)
   Genes: J112_07430 or J112_17775
   KEGG R00966

3. Orotidine-5'-phosphate:diphosphate phospho-alpha-D-ribosyl-transferase, EC 2.4.2.10
   orotate + 5-phosphoribosyl diphosphate <=> diphosphate(3-) + orotidine 5'-phosphate(3-)  (intracellular)
   Genes: J112_02045
   KEGG R01870

4. orotidine-5'-phosphate carboxy-lyase (UMP-forming), EC 4.1.1.23
   H(+) + orotidine 5'-phosphate(3-) <=> CO(2) + UMP(2-)  (intracellular)
   Genes: J112_07460
   KEGG R00965

5. Uridine triphosphate pyrophosphohydrolase, EC 3.1.3.31, 3.1.4.1, 3.6.1.19, 3.6.1.23, 3.6.1.8, 3.6.1.9
   H(+) + diphosphate(3-) + UMP(2-) <=> UTP (3-) + H2O  (intracellular)
   Genes: J112_05505 or J112_07230
   KEGG R00662

6. UTP:RNA uridylyltransferase, EC 2.7.7.48, 2.7.7.52, 2.7.7.6
   diphosphate(3-) + A 3'-phosphopolynucleotide <=> UTP (3-) + A 3'-phosphopolynucleotide  (intracellular)
   Genes: J112_03570 or J112_03575 or J112_07490 or J112_18600
   KEGG R00443

7. polyribonucleotide:phosphate uridylyltransferase, EC 2.7.7.8
   UDP + A 3'-phosphopolynucleotide <=> A 3'-phosphopolynucleotide + phosphate  (intracellular)
   Genes: J112_14900
   KEGG R00438

8. CTP:RNA cytidylyltransferase (DNA-directed), EC 2.7.7.48, 2.7.7.6
   A 3'-phosphopolynucleotide + CTP(3-) <=> diphosphate(3-) + A 3'-phosphopolynucleotide  (intracellular)
   Genes: J112_03570 or J112_03575 or J112_07490 or J112_18600
   KEGG R00442

9. polyribonucleotide:phosphate cytidylyltransferase, EC 2.7.7.8
   CDP + A 3'-phosphopolynucleotide <=> A 3'-phosphopolynucleotide + phosphate  (intracellular)
   Genes: J112_14900
   KEGG R00440

10. Deoxycytidine triphosphate:DNA deoxynucleotidyltransferase (DNA-directed), EC 2.7.7.7
   diphosphate(3-) + DNA <=> dCTP(3-) + DNA  (intracellular)
   Genes: J112_00010 or J112_08300 or J112_08715 or J112_11755 or J112_12945 or J112_19590 or J112_19945 or J112_19995
   KEGG R00377

11. ATP:dCDP phosphotransferase, EC 2.7.4.6
   H(+) + ATP + dCDP <=> dCTP(3-) + ADP  (intracellular)
   Genes: J112_13135
   KEGG R02326

12. dCTP aminohydrolase, EC 3.5.4.13, 3.5.4.14
   H(+) + H2O + dCTP(3-) <=> NH4(+) + dUTP(3-)  (intracellular)
   Genes: J112_01740
   KEGG R02325

13. dUTP nucleotidohydrolase, EC 3.6.1.19, 3.6.1.23
   H2O + dUTP(3-) <=> H(+) + diphosphate(3-) + dUMP  (intracellular)
   Genes: J112_14455 or J112_05505 or J112_07230
   KEGG R02100

14. 5,10-methylenetetrahydrofolate,NADPH:dUMP C-methyltransferase, EC 2.1.1.148
   H(+) + (6R)-5,10-methylenetetrahydrofolate + dUMP + NADPH <=> dTMP + NADP(+) + (6S)-5,6,7,8-tetrahydrofolate  (intracellular)
   Genes: J112_14755
   KEGG R06613

15. 5,10-Methylenetetrahydrofolate:dUMP C-methyltransferase, EC 2.1.1.45
   (6R)-5,10-methylenetetrahydrofolate + dUMP <=> dTMP + dihydrofolate(2-)  (intracellular)
   Genes: J112_14805
   KEGG R02101

16. ATP:dTMP phosphotransferase, EC 2.7.4.12, 2.7.4.9
   dTDP + ADP <=> dTMP + ATP  (intracellular)
   Genes: J112_17450
   KEGG R02094

17. NADPH:oxidized-thioredoxin oxidoreductase, EC 1.6.4.5, 1.8.1.9
   H(+) + thioredoxin disulfide + NADPH <=> thioredoxin + NADP(+)  (intracellular)
   Genes: J112_21030
   KEGG R02016

18. 2'-Deoxyuridine 5'-diphosphate:oxidized-thioredoxin 2'-oxidoreductase, EC 1.17.4.1
   thioredoxin + UDP <=> thioredoxin disulfide + H2O + dUDP  (intracellular)
   Genes: J112_01265 or J112_03055 or J112_10555 or J112_16330 or J112_16345
   KEGG R02018

19. ATP:dUDP phosphotransferase, EC 2.7.4.6
   H(+) + ATP + dUDP <=> dUTP(3-) + ADP  (intracellular)
   Genes: J112_13135
   KEGG R02331

20. ATP:dUMP phosphotransferase, EC 2.7.4.14, 2.7.4.22, 2.7.4.25, 2.7.4.4, 2.7.4.9, 2.7.4.-
   dUDP + ADP <=> dUMP + ATP  (intracellular)
   Genes: J112_17450
   KEGG R02098

21. 2'-Deoxycytidine diphosphate:oxidized-thioredoxin 2'-oxidoreductase, EC 1.17.4.1
   thioredoxin + CDP <=> thioredoxin disulfide + H2O + dCDP  (intracellular)
   Genes: J112_01265 or J112_03055 or J112_10555 or J112_16330 or J112_16345
   KEGG R02024

22. ATP:dCMP phosphotransferase, EC 2.7.4.14, 2.7.4.25, 2.7.4.-
   dCDP + ADP <=> dCMP(2-) + ATP  (intracellular)
   Genes: J112_09135
   KEGG R01665

23. dCDP nucleotidohydrolase, EC 3.6.1.12, 3.6.1.15, 3.6.1.19, 3.6.1.6, 3.6.1.9
   H2O + dCDP <=> H(+) + dCMP(2-) + phosphate  (intracellular)
   Genes: J112_09135
   KEGG R01667

24. deoxythymidine triphosphate:DNA deoxynucleotidyltransferase (DNA-directed), EC 2.7.7.7
   diphosphate(3-) + DNA <=> dTTP(3-) + DNA  (intracellular)
   Genes: J112_00010 or J112_08300 or J112_08715 or J112_11755 or J112_12945 or J112_19590 or J112_19945 or J112_19995
   KEGG R00378

25. ATP:dTDP phosphotransferase, EC 2.7.4.6
   H(+) + dTDP + ATP <=> dTTP(3-) + ADP  (intracellular)
   Genes: J112_13135
   KEGG R02093

26. CTP aminohydrolase, EC 3.5.4.13
   H(+) + H2O + CTP(3-) <=> UTP (3-) + NH4(+)  (intracellular)
   Genes: J112_01740
   KEGG R00568

27. UTP:ammonia ligase (ADP-forming), EC 6.3.4.2
   2 H(+) + CTP(3-) + ADP + phosphate <=> UTP (3-) + NH4(+) + ATP  (intracellular)
   Genes: J112_09065
   KEGG R00571

28. Cytidine aminohydrolase, EC 3.5.4.5
   H(+) + H2O + cytidine <=> NH4(+) + uridine  (intracellular)
   Genes: J112_17815
   KEGG R01878

29. Deoxycytidine aminohydrolase, EC 3.5.4.14, 3.5.4.5
   H(+) + H2O + 2'-deoxycytidine <=> NH4(+) + 2'-deoxyuridine  (intracellular)
   Genes: J112_17815
   KEGG R02485

30. deoxyuridine:orthophosphate 2-deoxy-D-ribosyltransferase, EC 2.4.2.1, 2.4.2.2, 2.4.2.23, 2.4.2.4
   2'-deoxyuridine + phosphate <=> uracil + 2-deoxy-alpha-D-ribose 1-phosphate(2-)  (intracellular)
   Genes: J112_17765 or J112_17810
   KEGG R02484

31. thymidine:phosphate deoxy-alpha-D-ribosyltransferase, EC 2.4.2.2, 2.4.2.4
   thymidine + phosphate <=> thymine + 2-deoxy-alpha-D-ribose 1-phosphate(2-)  (intracellular)
   Genes: J112_17810
   KEGG R01570

32. ATP:UDP phosphotransferase, EC 2.7.4.6
   H(+) + UDP + ATP <=> UTP (3-) + ADP  (intracellular)
   Genes: J112_13135
   KEGG R00156

33. UTP:L-glutamine amido-ligase (ADP-forming), EC 6.3.4.2
   2 H(+) + CTP(3-) + ADP + L-glutamate + phosphate <=> UTP (3-) + H2O + ATP + L-glutamine zwitterion  (intracellular)
   Genes: J112_09065
   KEGG R00573

34. hydrogen-carbonate:L-glutamine amido-ligase (ADP-forming, carbamate-phosphorylating), EC 6.3.5.5
   H2O + 2 ATP + L-glutamine zwitterion + bicarbonate <=> 2 H(+) + carbamoyl phosphate(2-) + 2 ADP + L-glutamate + phosphate  (intracellular)
   Genes: J112_07450 or J112_07455
   KEGG R00575

35. carbamoyl-phosphate:L-aspartate carbamoyltransferase, EC 2.1.3.2
   H(+) + N-carbamoyl-L-aspartate(2-) + phosphate <=> carbamoyl phosphate(2-) + L-aspartate(1-)  (intracellular)
   Genes: J112_07435
   KEGG R01397

36. (S)-dihydroorotate:fumarate oxidoreductase, EC 1.3.98.1
   orotate + succinate(2-) <=> (S)-dihydroorotate + fumarate(2-)  (intracellular)
   Genes: J112_11465
   KEGG R01867

37. (S)-dihydroorotate amidohydrolase, EC 3.5.2.3
   H2O + (S)-dihydroorotate <=> H(+) + N-carbamoyl-L-aspartate(2-)  (intracellular)
   Genes: J112_07440
   KEGG R01993

38. (S)-dihydroorotate:quinone oxidoreductase, EC 1.3.5.2
   orotate + a quinol <=> a quinone + (S)-dihydroorotate  (intracellular)
   Genes: J112_11465
   KEGG R01868

39. (S)-dihydroorotate:NAD+ oxidoreductase, EC 1.3.1.14, 1.3.3.2, 1.3.99.11
   H(+) + NADH(2-) + orotate <=> (S)-dihydroorotate + NAD(+)  (intracellular)
   Genes: J112_11465
   KEGG R01869

40. ATP:CDP phosphotransferase, EC 2.7.4.3, 2.7.4.6
   H(+) + CDP + ATP <=> CTP(3-) + ADP  (intracellular)
   Genes: J112_13135
   KEGG R00570

41. ATP:CMP phosphotransferase, EC 2.7.4.14, 2.7.4.25, 2.7.4.3
   CDP + ADP <=> ATP + CMP  (intracellular)
   Genes: J112_09135
   KEGG R00512

Genes: J112_01265, J112_03055, J112_10555, J112_16330, J112_16345, J112_15440, J112_09135, J112_14755, J112_07450, J112_07455, J112_07435, J112_07440, J112_11465, J112_02045, J112_14900, J112_03570, J112_03575, J112_07490, J112_18600, J112_13135, J112_01740, J112_09065, J112_07430, J112_17775, J112_17815, J112_21030, J112_00010, J112_08300, J112_08715, J112_11755, J112_12945, J112_19590, J112_19945, J112_19995, J112_14455, J112_05505, J112_07230, J112_17450, J112_17765, J112_17810, J112_14805, J112_07460

Subsystem: Pyrimidine metabolism